One subsystem of The Consensus Genome-Scale Metabolic Model of Yeast (hongzhonglu/digital_cell_course), a genome-scale metabolic model of Saccharomyces cerevisiae S288C: 5 reactions and 2 genes.

reaction | equation | compartment | EC | gene rule | PMID
UTP-glucose-1-phosphate uridylyltransferase | D-glucose 1-phosphate + H+ + UTP ⇌ diphosphate + UDP-D-glucose | cytoplasm | 2.7.7.9 | YHL012W or UGP1 | 7588797
ATP:D-tagatose 6-phosphotransferase | ATP + D-tagatose → ADP + H+ + D-tagatofuranose 6-phosphate | cytoplasm | 2.7.1.101 | - | -
D-tagatose 6-phosphate 4-epimerase | D-tagatofuranose 6-phosphate ⇌ D-fructose 6-phosphate | cytoplasm | - | - | -
a-galactosidase (stachyose) | H2O + stachyose → D-galactose + raffinose | cytoplasm | 3.2.1.22 | - | -
stachyose synthase | sucrose + stachyose → 2 raffinose | cytoplasm | 2.4.1.- | - | -

Genes: YHL012W, UGP1

Subsystem: Galactose metabolism